# Metabolic pathways - Stenotrophomonas sp. MYb57 (part 6 of 8)
KEGG pathway stem01100
Organism: Stenotrophomonas sp. MYb57 (Prokaryotes > Bacteria > other Gammaproteobacteria > Stenotrophomonas)
Genes are placed on KEGG's reference pathway by orthology. The organism may not use every step.

[Further reactions]
  Malonyl-[acyl-carrier protein] + Hexadecanoyl-[acp] <=> 3-Oxostearoyl-[acp]. Hexadecanoyl-[acp] + Malonyl-[acyl-carrier protein] <=> 3-Oxostearoyl-[acp] + Acyl-carrier protein + CO2 (R07762, EC 2.3.1.179, 2.3.1.41). Catalysed by 3-oxoacyl-[acyl-carrier-protein] synthase I: CLM74_02450, CLM74_20575; 3-oxoacyl-[acyl-carrier-protein] synthase II: fabF, CLM74_20560.
  3-Oxostearoyl-[acp] <=> (3R)-3-Hydroxyoctadecanoyl-[acyl-carrier protein]. 3-Oxostearoyl-[acp] + NADPH + H+ <=> (3R)-3-Hydroxyoctadecanoyl-[acyl-carrier protein] + NADP+ (R07763, EC 1.1.1.100). Catalysed by 3-oxoacyl-[acyl-carrier protein] reductase: fabG, CLM74_05655, CLM74_11905, CLM74_16275, CLM74_16335, CLM74_20195, CLM74_20565.
  (3R)-3-Hydroxyoctadecanoyl-[acyl-carrier protein] <=> (2E)-Octadecenoyl-[acp]. (3R)-3-Hydroxyoctadecanoyl-[acyl-carrier protein] <=> (2E)-Octadecenoyl-[acp] + H2O (R07764, EC 2.3.1.-, 4.2.1.-). Catalysed by 3-hydroxyacyl-[acyl-carrier-protein] dehydratase: fabZ.
  Retinol <=> Retinal. Retinol + NAD+ <=> Retinal + NADH + H+ (R02124, EC 1.1.1.1). Catalysed by S-(hydroxymethyl)glutathione dehydrogenase / alcohol dehydrogenase: CLM74_17830; alcohol dehydrogenase, propanol-preferring: CLM74_00140.
  CoA <=> Acyl-carrier protein. CoA + Apo-[acyl-carrier protein] <=> Adenosine 3',5'-bisphosphate + Acyl-carrier protein (R01625, EC 2.7.8.-). Catalysed by 4'-phosphopantetheinyl transferase: CLM74_20865.
  Pantetheine 4'-phosphate <=> Dephospho-CoA. Dephospho-CoA + H2O <=> Pantetheine 4'-phosphate + AMP (R03036, EC 3.6.1.9). Catalysed by nucleoside triphosphate diphosphatase: CLM74_16355.
  Acetoacetyl-CoA <=> Acetoacetate. Succinyl-CoA + Acetoacetate <=> Succinate + Acetoacetyl-CoA (R00410, EC 2.8.3.5). Catalysed by 3-oxoacid CoA-transferase subunit A: CLM74_02830; 3-oxoacid CoA-transferase subunit B: CLM74_02835.
  (S)-3-Hydroxybutanoyl-CoA <=> (R)-3-Hydroxybutanoyl-CoA (R03276, EC 5.1.2.3). Catalysed by 3-hydroxyacyl-CoA dehydrogenase / enoyl-CoA hydratase / 3-hydroxybutyryl-CoA epimerase: CLM74_15825.
  (R)-3-Hydroxybutanoyl-CoA <=> Poly-beta-hydroxybutyrate. n (R)-3-Hydroxybutanoyl-CoA <=> Poly-beta-hydroxybutyrate + n CoA (R04254, EC 2.3.1.304). Catalysed by poly[(R)-3-hydroxyalkanoate] polymerase subunit PhaC: CLM74_13160; poly[(R)-3-hydroxyalkanoate] polymerase subunit PhaE: CLM74_13165.
  Poly-beta-hydroxybutyrate <=> (R)-3-((R)-3-Hydroxybutanoyloxy)butanoate. Poly-beta-hydroxybutyrate + H2O <=> Poly[(R)-3-hydroxybutanoate]x + (R)-3-((R)-3-Hydroxybutanoyloxy)butanoate (R05118, EC 3.1.1.75). Catalysed by poly(3-hydroxybutyrate) depolymerase: CLM74_07140.
  (R)-3-((R)-3-Hydroxybutanoyloxy)butanoate <=> (R)-3-Hydroxybutanoate. (R)-3-((R)-3-Hydroxybutanoyloxy)butanoate + H2O <=> 2 (R)-3-Hydroxybutanoate (R00048, EC 3.1.1.22). Catalysed by hydroxybutyrate-dimer hydrolase: CLM74_11365.
  Crotonoyl-CoA <=> Butanoyl-CoA. Butanoyl-CoA + NAD+ <=> Crotonoyl-CoA + NADH + H+ (R01171, EC 1.3.1.44). Catalysed by enoyl-[acyl-carrier protein] reductase / trans-2-enoyl-CoA reductase (NAD+): CLM74_09070.
  3-Oxopropanoate <=> beta-Alanine. L-Alanine + 3-Oxopropanoate <=> Pyruvate + beta-Alanine (R00907, EC 2.6.1.18). Catalysed by beta-alanine--pyruvate transaminase: CLM74_07565.
  3-Oxopropanoate <=> beta-Alanine. beta-Alanine + 2-Oxoglutarate <=> 3-Oxopropanoate + L-Glutamate (R00908, EC 2.6.1.19). Catalysed by 4-aminobutyrate aminotransferase / (S)-3-amino-2-methylpropionate transaminase / 5-aminovalerate transaminase: CLM74_06805.
  Propanoyl-CoA <=> 2-Methylacetoacetyl-CoA. Propanoyl-CoA + Acetyl-CoA <=> CoA + 2-Methylacetoacetyl-CoA (R00927, EC 2.3.1.16). Catalysed by acetyl-CoA acyltransferase: CLM74_09315.
  Propanoyl-CoA <=> Enzyme N6-(S-propyldihydrolipoyl)lysine. Propanoyl-CoA + Enzyme N6-(dihydrolipoyl)lysine <=> CoA + Enzyme N6-(S-propyldihydrolipoyl)lysine (R10998, EC 2.3.1.168). Catalysed by 2-oxoisovalerate dehydrogenase E2 component (dihydrolipoyl transacylase): CLM74_19665.
  L-Glutamate <=> L-Glutamine. L-Glutamine + H2O <=> L-Glutamate + Ammonia (R00256, EC 6.3.5.5). Catalysed by carbamoyl-phosphate synthase large subunit: carB; carbamoyl-phosphate synthase small subunit: CLM74_10155.
  2-Oxoglutaramate <=> 2-Oxoglutarate. 2-Oxoglutaramate + H2O <=> 2-Oxoglutarate + Ammonia (R00269, EC 3.5.1.3). Catalysed by omega-amidase: CLM74_14300.
  2-Oxoglutarate <=> L-Glutamate. 2 L-Glutamate + NADP+ <=> L-Glutamine + 2-Oxoglutarate + NADPH + H+ (R00114, EC 1.4.1.13). Catalysed by glutamate synthase (NADPH) large chain: CLM74_00410; glutamate synthase (NADPH) small chain: CLM74_00405.
  L-Glutamate <=> (S)-1-Pyrroline-5-carboxylate. (S)-1-Pyrroline-5-carboxylate + NAD+ + 2 H2O <=> L-Glutamate + NADH + H+ (R00707, EC 1.2.1.88). Catalysed by RHH-type transcriptional regulator, proline utilization regulon repressor / proline dehydrogenase / delta 1-pyrroline-5-carboxylate dehydrogenase: CLM74_01735.
  2-Oxoglutarate <=> L-Glutamate. L-Glutamate + NAD+ + H2O <=> 2-Oxoglutarate + Ammonia + NADH + H+ (R00243, EC 1.4.1.2). Catalysed by glutamate dehydrogenase: CLM74_13845.
  Glyoxylate <=> Glycolate. Glycolate + NADP+ <=> Glyoxylate + NADPH + H+ (R00465, EC 1.1.1.79). Catalysed by glyoxylate/hydroxypyruvate/2-ketogluconate reductase: CLM74_15135.
  L-erythro-4-Hydroxyglutamate <=> L-1-Pyrroline-3-hydroxy-5-carboxylate. L-1-Pyrroline-3-hydroxy-5-carboxylate + NAD+ + 2 H2O <=> L-erythro-4-Hydroxyglutamate + NADH + H+ (R04444, EC 1.2.1.88). Catalysed by RHH-type transcriptional regulator, proline utilization regulon repressor / proline dehydrogenase / delta 1-pyrroline-5-carboxylate dehydrogenase: CLM74_01735.
  L-erythro-4-Hydroxyglutamate <=> L-1-Pyrroline-3-hydroxy-5-carboxylate. L-1-Pyrroline-3-hydroxy-5-carboxylate + NADP+ + 2 H2O <=> L-erythro-4-Hydroxyglutamate + NADPH + H+ (R04445, EC 1.2.1.88). Catalysed by RHH-type transcriptional regulator, proline utilization regulon repressor / proline dehydrogenase / delta 1-pyrroline-5-carboxylate dehydrogenase: CLM74_01735.
  L-erythro-4-Hydroxyglutamate <=> L-4-Hydroxyglutamate semialdehyde. L-erythro-4-Hydroxyglutamate + NADH + H+ <=> L-4-Hydroxyglutamate semialdehyde + NAD+ + H2O (R05051, EC 1.2.1.88). Catalysed by RHH-type transcriptional regulator, proline utilization regulon repressor / proline dehydrogenase / delta 1-pyrroline-5-carboxylate dehydrogenase: CLM74_01735.
  Pyridoxine <=> Pyridoxine phosphate. ATP + Pyridoxine <=> ADP + Pyridoxine phosphate (R01909, EC 2.7.1.35). Catalysed by pyridoxine kinase: CLM74_08995.
  Hydroxypyruvate <=> 2-Hydroxy-3-oxopropanoate (R01394, EC 5.3.1.22). Catalysed by hydroxypyruvate isomerase: CLM74_05520.
  Glycine <=> L-2-Amino-3-oxobutanoic acid. Acetyl-CoA + Glycine <=> CoA + L-2-Amino-3-oxobutanoic acid (R00371, EC 2.3.1.29). Catalysed by glycine C-acetyltransferase: kbl (CLM74_04305).
  L-Threonine <=> L-2-Amino-3-oxobutanoic acid. L-Threonine + NAD+ <=> L-2-Amino-3-oxobutanoic acid + NADH + H+ (R01465, EC 1.1.1.103). Catalysed by threonine 3-dehydrogenase: CLM74_04315.
  Pyruvate <=> (S)-Lactate. (S)-Lactate + 2 Ferricytochrome c <=> Pyruvate + 2 Ferrocytochrome c + 2 H+ (R00196, EC 1.1.2.3). Catalysed by L-lactate dehydrogenase (cytochrome): lldD (CLM74_12840).
  Acetate <=> Acetyl adenylate. ATP + Acetate <=> Diphosphate + Acetyl adenylate (R00316, EC 6.2.1.1). Catalysed by acetyl-CoA synthetase: CLM74_20030, acs.
  Acetyl adenylate <=> Acetyl-CoA. Acetyl adenylate + CoA <=> AMP + Acetyl-CoA (R00236, EC 6.2.1.1). Catalysed by acetyl-CoA synthetase: CLM74_20030, acs.
  Acetaldehyde <=> Acetate. Acetaldehyde + NAD+ + H2O <=> Acetate + NADH + H+ (R00710, EC 1.2.1.3). Catalysed by aldehyde dehydrogenase (NAD+): CLM74_06565.
  Acetaldehyde <=> Acetate. Acetaldehyde + NADP+ + H2O <=> Acetate + NADPH + H+ (R00711, EC 1.2.1.-). Catalysed by aldehyde dehydrogenase: CLM74_00145.
  (R)-Lactate <=> Methylglyoxal. (R)-Lactate <=> Methylglyoxal + H2O (R09796, EC 4.2.1.130). Catalysed by D-lactate dehydratase / protein deglycase: CLM74_08875.
  Pyruvate <=> Acetyl-CoA. Pyruvate + CoA + NAD+ <=> Acetyl-CoA + CO2 + NADH + H+ (R00209, EC 1.2.1.104). Catalysed by pyruvate dehydrogenase E1 component: aceE (CLM74_02010), aceE (CLM74_08410); dihydrolipoyl dehydrogenase: lpdA; pyruvate dehydrogenase E2 component (dihydrolipoyllysine-residue acetyltransferase): aceF (CLM74_18490).
  Pyruvate <=> (R)-Lactate. (R)-Lactate + NAD+ <=> Pyruvate + NADH + H+ (R00704, EC 1.1.1.28). Catalysed by D-lactate dehydrogenase (quinone): CLM74_12835; D-lactate dehydrogenase: CLM74_06060.
  Pyruvate <=> L-Cysteine. L-Cysteine + H2O <=> Hydrogen sulfide + Pyruvate + Ammonia (R00782, EC 4.4.1.1, 4.4.1.28). Catalysed by cystathionine gamma-lyase: CLM74_02640; L-cysteine desulfidase: CLM74_18360.
  L-Cystine <=> Thiocysteine. L-Cystine + H2O <=> Pyruvate + Ammonia + Thiocysteine (R02408, EC 4.4.1.1). Catalysed by cystathionine gamma-lyase: CLM74_02640.
  D-Alanine <=> D-Alanyl-D-alanine. ATP + 2 D-Alanine <=> ADP + Orthophosphate + D-Alanyl-D-alanine (R01150, EC 6.3.2.4). Catalysed by D-alanine-D-alanine ligase: CLM74_00940, CLM74_03365.
  Pyruvate <=> Mercaptopyruvate. Mercaptopyruvate + Thioredoxin <=> Hydrogen sulfide + Pyruvate + Thioredoxin disulfide (R03105, EC 2.8.1.2). Catalysed by thiosulfate/3-mercaptopyruvate sulfurtransferase: CLM74_07515.
  L-Cysteine <=> D-Cysteine (R00903, EC 5.1.1.10). Catalysed by amino-acid racemase: CLM74_14780.
  Pyruvate <=> Acetate. Pyruvate + Ubiquinone + H2O <=> Acetate + Ubiquinol + CO2 (R03145, EC 1.2.5.1). Catalysed by pyruvate dehydrogenase (quinone): CLM74_16720.
  Pyruvate <=> (R)-Lactate. (R)-Lactate + Quinone <=> Pyruvate + Hydroquinone (R11591, EC 1.1.5.12). Catalysed by D-lactate dehydrogenase (quinone): CLM74_12835.
  Phosphoenolpyruvate <=> Pyruvate. Nucleoside triphosphate + Pyruvate <=> NDP + Phosphoenolpyruvate (R02320, EC 2.7.1.40). Catalysed by pyruvate kinase: pyk.
  2-Oxoglutarate <=> Succinyl-CoA. 2-Oxoglutarate + CoA + NAD+ <=> Succinyl-CoA + CO2 + NADH + H+ (R08549, EC 1.2.1.105). Catalysed by 2-oxoglutarate dehydrogenase E1 component: CLM74_13970; dihydrolipoyl dehydrogenase: lpdA; 2-oxoglutarate dehydrogenase E2 component (dihydrolipoamide succinyltransferase): sucB.
  L-Glutamine <=> D-Glutamine (R00579, EC 5.1.1.10). Catalysed by amino-acid racemase: CLM74_14780.
  5'-Methylthioadenosine <=> 5'-S-Methyl-5'-thioinosine. 5'-Methylthioadenosine + H2O <=> 5'-S-Methyl-5'-thioinosine + Ammonia (R09660, EC 3.5.4.31). Catalysed by 5-methylthioadenosine/S-adenosylhomocysteine deaminase: CLM74_14530.
  5'-S-Methyl-5'-thioinosine <=> S-Methyl-5-thio-D-ribose 1-phosphate. 5'-S-Methyl-5'-thioinosine + Orthophosphate <=> Hypoxanthine + S-Methyl-5-thio-D-ribose 1-phosphate (R09668, EC 2.4.2.44). Catalysed by 5'-methylthioinosine phosphorylase: CLM74_15740.
  2-Methylprop-2-enoyl-CoA <=> (S)-3-Hydroxyisobutyryl-CoA. 2-Methylprop-2-enoyl-CoA + H2O <=> (S)-3-Hydroxyisobutyryl-CoA (R04224, EC 4.2.1.17). Catalysed by 3-hydroxyacyl-CoA dehydrogenase / enoyl-CoA hydratase / 3-hydroxybutyryl-CoA epimerase: CLM74_15825.
  (S)-3-Hydroxyisobutyrate <=> (S)-Methylmalonate semialdehyde. (S)-3-Hydroxyisobutyrate + NAD+ <=> (S)-Methylmalonate semialdehyde + NADH + H+ (R05066, EC 1.1.1.31). Catalysed by 3-hydroxyisobutyrate dehydrogenase: mmsB (CLM74_01195).
  (S)-Methylmalonate semialdehyde <=> Propanoyl-CoA. (S)-Methylmalonate semialdehyde + CoA + NAD+ <=> Propanoyl-CoA + CO2 + NADH + H+ (R00935, EC 1.2.1.27). Catalysed by malonate-semialdehyde dehydrogenase (acetylating) / methylmalonate-semialdehyde dehydrogenase: mmsA.
  (S)-Methylmalonate semialdehyde <=> Methylmalonate. (S)-Methylmalonate semialdehyde + NAD+ + H2O <=> Methylmalonate + NADH + H+ (R03869, EC 1.2.1.3). Catalysed by aldehyde dehydrogenase (NAD+): CLM74_06565.
  (S)-Methylmalonate semialdehyde <=> L-3-Aminoisobutanoate. L-Alanine + (S)-Methylmalonate semialdehyde <=> Pyruvate + L-3-Aminoisobutanoate (R04187, EC 2.6.1.18). Catalysed by beta-alanine--pyruvate transaminase: CLM74_07565.
  (S)-Methylmalonate semialdehyde <=> L-3-Aminoisobutanoate. L-3-Aminoisobutanoate + 2-Oxoglutarate <=> (S)-Methylmalonate semialdehyde + L-Glutamate (R04188, EC 2.6.1.22). Catalysed by 4-aminobutyrate aminotransferase / (S)-3-amino-2-methylpropionate transaminase / 5-aminovalerate transaminase: CLM74_06805.
  2-Methylpropanoyl-CoA <=> [Dihydrolipoyllysine-residue (2-methylpropanoyl)transferase] S-(2-methylpropanoyl)dihydrolipoyllysine. 2-Methylpropanoyl-CoA + Enzyme N6-(dihydrolipoyl)lysine <=> CoA + [Dihydrolipoyllysine-residue (2-methylpropanoyl)transferase] S-(2-methylpropanoyl)dihydrolipoyllysine (R02662, EC 2.3.1.168). Catalysed by 2-oxoisovalerate dehydrogenase E2 component (dihydrolipoyl transacylase): CLM74_19665.
  (9Z,12Z,15Z)-Octadecatrienoic acid <=> Phosphatidylcholine. Phosphatidylcholine + H2O <=> 1-Acyl-sn-glycero-3-phosphocholine + (9Z,12Z,15Z)-Octadecatrienoic acid (R07859, EC 3.1.1.4). Catalysed by phospholipase A1/A2: CLM74_14070.
  (9Z,12Z,15Z)-Octadecatrienoic acid <=> Phosphatidylcholine. Phosphatidylcholine + H2O <=> 2-Acyl-sn-glycero-3-phosphocholine + (9Z,12Z,15Z)-Octadecatrienoic acid (R07860, EC 3.1.1.32). Catalysed by phospholipase A1/A2: CLM74_14070; cGAMP-activated phospholipase: CLM74_06490.
  D-Phenylalanine <=> Phenylpyruvate. D-Phenylalanine + H2O + Quinone <=> Phenylpyruvate + Ammonia + Hydroquinone (R01374, EC 1.4.5.1). Catalysed by D-amino-acid dehydrogenase: CLM74_02405.
  Phenylpyruvate <=> 2-Hydroxyphenylacetate. Phenylpyruvate + Oxygen <=> 2-Hydroxyphenylacetate + CO2 (R01372, EC 1.13.11.27). Catalysed by 4-hydroxyphenylpyruvate dioxygenase: hppD.
  2-Phenylacetamide <=> Phenylacetic acid. 2-Phenylacetamide + H2O <=> Phenylacetic acid + Ammonia (R02540, EC 3.5.1.4). Catalysed by amidase: CLM74_04215.
  3-Fumarylpyruvate <=> Fumarate + Pyruvate. 3-Fumarylpyruvate + H2O <=> Fumarate + Pyruvate (R01085, EC 3.7.1.20). Catalysed by fumarylpyruvate hydrolase: CLM74_16915.
  L-Phenylalanine <=> 2-Phenylacetamide. L-Phenylalanine + Oxygen <=> 2-Phenylacetamide + CO2 (R00698, EC 1.11.1.21). Catalysed by catalase-peroxidase: katG (CLM74_06310).
  L-Phenylalanine <=> L-Tyrosine. Tetrahydrobiopterin + L-Phenylalanine + Oxygen <=> Dihydrobiopterin + L-Tyrosine + H2O (R01795, EC 1.14.16.1). Catalysed by phenylalanine-4-hydroxylase: CLM74_00240.
  Mandelonitrile <=> Prunasin. Prunasin + H2O <=> Mandelonitrile + D-Glucose (R02558, EC 3.2.1.21). Catalysed by beta-glucosidase: CLM74_01845, CLM74_12895.
  Prunasin <=> Amygdalin. Prunasin + D-Glucose <=> Amygdalin + H2O (R02985, EC 3.2.1.21). Catalysed by beta-glucosidase: CLM74_01845, CLM74_12895.
  Quercetin <=> Isoquercitrin. Isoquercitrin + H2O <=> Quercetin + beta-D-Glucose (R13065, EC 3.2.1.21). Catalysed by beta-glucosidase: CLM74_01845, CLM74_12895.
  4-Coumaryl alcohol <=> p-Hydroxyphenyl lignin (R04007, EC 1.11.1.21). Catalysed by catalase-peroxidase: katG.
  Coniferyl alcohol <=> Guaiacyl lignin (R02596, EC 1.11.1.21). Catalysed by catalase-peroxidase: katG.
  Sinapyl alcohol <=> Syringyl lignin (R03919, EC 1.11.1.21). Catalysed by catalase-peroxidase: katG.
  Itaconate <=> Itaconyl-CoA. ATP + Itaconate + CoA <=> ADP + Orthophosphate + Itaconyl-CoA (R02404, EC 6.2.1.5). Catalysed by succinyl-CoA synthetase alpha subunit: CLM74_16790; succinyl-CoA synthetase beta subunit: CLM74_16795.
  D-Fructose 6-phosphate <=> D-Fructose 1,6-bisphosphate. Diphosphate + D-Fructose 6-phosphate <=> Orthophosphate + D-Fructose 1,6-bisphosphate (R00764, EC 2.7.1.90). Catalysed by ATP-dependent phosphofructokinase / diphosphate-dependent phosphofructokinase: CLM74_17400.
  GTP <=> GMP. GTP + H2O <=> GMP + Diphosphate (R00426, EC 3.6.1.9). Catalysed by nucleoside triphosphate diphosphatase: CLM74_16355.
  GTP <=> Guanosine 3'-diphosphate 5'-triphosphate. ATP + GTP <=> AMP + Guanosine 3'-diphosphate 5'-triphosphate (R00429, EC 2.7.6.5). Catalysed by GTP pyrophosphokinase: relA (CLM74_16460); GTP diphosphokinase / guanosine-3',5'-bis(diphosphate) 3'-diphosphatase: CLM74_17220.
  Guanosine 3'-diphosphate 5'-triphosphate <=> Guanosine 3',5'-bis(diphosphate). Guanosine 3'-diphosphate 5'-triphosphate + H2O <=> Guanosine 3',5'-bis(diphosphate) + Orthophosphate (R03409, EC 3.6.1.11, 3.6.1.40). Catalysed by exopolyphosphatase / guanosine-5'-triphosphate,3'-diphosphate pyrophosphatase: ppx (CLM74_04385).
  Guanosine 3',5'-bis(diphosphate) <=> GDP. Guanosine 3',5'-bis(diphosphate) + H2O <=> GDP + Diphosphate (R00336, EC 3.1.7.2). Catalysed by GTP diphosphokinase / guanosine-3',5'-bis(diphosphate) 3'-diphosphatase: CLM74_17220.
  GDP <=> GTP. GTP + Pyruvate <=> GDP + Phosphoenolpyruvate (R00430, EC 2.7.1.40). Catalysed by pyruvate kinase: pyk.
  Guanine <=> GMP. GMP + Diphosphate <=> Guanine + 5-Phospho-alpha-D-ribose 1-diphosphate (R01229, EC 2.4.2.8). Catalysed by hypoxanthine phosphoribosyltransferase: CLM74_15745.
  Xanthine <=> Xanthosine 5'-phosphate. Xanthosine 5'-phosphate + Diphosphate <=> Xanthine + 5-Phospho-alpha-D-ribose 1-diphosphate (R02142, EC 2.4.2.8). Catalysed by hypoxanthine phosphoribosyltransferase: CLM74_15745.
  Xanthosine 5'-phosphate <=> Xanthosine. Xanthosine 5'-phosphate + H2O <=> Xanthosine + Orthophosphate (R02719, EC 3.1.3.5). Catalysed by 5'-nucleotidase: CLM74_13835; 5'/3'-nucleotidase: CLM74_08295.
  dGTP <=> dGMP. dGTP + H2O <=> dGMP + Diphosphate (R01855, EC 3.6.1.-). Catalysed by XTP/dITP diphosphohydrolase: rdgB (CLM74_17250).
  Deoxyguanosine <=> dGMP. dGMP + H2O <=> Deoxyguanosine + Orthophosphate (R01968, EC 3.1.3.5). Catalysed by 5'-nucleotidase: CLM74_13835; 5'/3'-nucleotidase: CLM74_08295.
  Dihydrofolate <=> Folate. Dihydrofolate + NAD+ <=> Folate + NADH + H+ (R02235, EC 1.5.1.3). Catalysed by dihydrofolate reductase: CLM74_03620.
  Folate <=> Tetrahydrofolate. Tetrahydrofolate + 2 NAD+ <=> Folate + 2 NADH + 2 H+ (R00937, EC 1.5.1.3). Catalysed by dihydrofolate reductase: CLM74_03620.
  Tetrahydrofolate <=> 10-Formyltetrahydrofolate. 10-Formyltetrahydrofolate + H2O <=> Formate + Tetrahydrofolate (R00944, EC 3.5.1.10). Catalysed by formyltetrahydrofolate deformylase: purU (CLM74_01140).
  Folinic acid <=> 5,10-Methenyltetrahydrofolate. ATP + Folinic acid + H+ <=> ADP + Orthophosphate + 5,10-Methenyltetrahydrofolate (R02301, EC 6.3.3.2). Catalysed by 5-formyltetrahydrofolate cyclo-ligase: CLM74_17300.
  Tetrahydrofolate <=> 10-Formyltetrahydrofolate. L-Methionyl-tRNA + 10-Formyltetrahydrofolate <=> Tetrahydrofolate + N-Formylmethionyl-tRNA (R03940, EC 2.1.2.9). Catalysed by methionyl-tRNA formyltransferase: CLM74_18855.
  Tetrahydrofolate <=> 5,10-Methenyltetrahydrofolate. 5'-Phosphoribosylglycinamide + 5,10-Methenyltetrahydrofolate + H2O <=> 5'-Phosphoribosyl-N-formylglycinamide + Tetrahydrofolate (R04326, EC 2.1.2.2). Catalysed by phosphoribosylglycinamide formyltransferase 1: CLM74_05180.
  Folate <=> Tetrahydrofolate. Tetrahydrofolate + 2 NADP+ <=> Folate + 2 NADPH + 2 H+ (R00940, EC 1.5.1.3). Catalysed by dihydrofolate reductase: CLM74_03620.
  Dihydrofolate <=> Folate. Dihydrofolate + NADP+ <=> Folate + NADPH + H+ (R02236, EC 1.5.1.3). Catalysed by dihydrofolate reductase: CLM74_03620.
  L-Methionine <=> Methanethiol. O-Acetyl-L-homoserine + Methanethiol <=> L-Methionine + Acetate (R00651, EC 2.5.1.49). Catalysed by O-acetylhomoserine (thiol)-lyase: CLM74_16680.
  Thiosulfate <=> Sulfite. Thiosulfate + Cyanide ion <=> Sulfite + Thiocyanate (R01931, EC 2.8.1.1). Catalysed by thiosulfate/3-mercaptopyruvate sulfurtransferase: CLM74_07515.
  P1,P4-Bis(5'-adenosyl)tetraphosphate <=> ADP. P1,P4-Bis(5'-adenosyl)tetraphosphate + H2O <=> 2 ADP (R00125, EC 3.6.1.41). Catalysed by bis(5'-nucleosyl)-tetraphosphatase (symmetrical): CLM74_03630.
  AMP <=> Adenine. AMP + H2O <=> Adenine + D-Ribose 5-phosphate (R00182, EC 3.2.2.4). Catalysed by AMP nucleosidase: CLM74_17755; pyrimidine/purine-5'-nucleotide nucleosidase: CLM74_07805.
  AMP <=> Adenosine. ATP + Adenosine <=> ADP + AMP (R00185, EC 2.7.1.20). Catalysed by adenosine kinase: CLM74_18170.
  Adenosine <=> Adenine. Adenosine + Orthophosphate <=> Adenine + alpha-D-Ribose 1-phosphate (R01561, EC 2.4.2.1). Catalysed by purine-nucleoside/S-methyl-5'-thioadenosine phosphorylase / adenosine deaminase: CLM74_16765.
  AMP <=> Adenine. AMP + Diphosphate <=> Adenine + 5-Phospho-alpha-D-ribose 1-diphosphate (R00190, EC 2.4.2.7). Catalysed by adenine phosphoribosyltransferase: CLM74_09190.
  ATP <=> AMP. ATP + H2O <=> AMP + Diphosphate (R00087, EC 3.6.1.9). Catalysed by nucleoside triphosphate diphosphatase: CLM74_16355.
  dATP <=> dADP. dATP + Pyruvate <=> dADP + Phosphoenolpyruvate (R01138, EC 2.7.1.40). Catalysed by pyruvate kinase: pyk.
  dADP <=> dAMP. ATP + dAMP <=> ADP + dADP (R01547, EC 2.7.4.3). Catalysed by adenylate kinase: CLM74_17395.
  dAMP <=> Deoxyadenosine. dAMP + H2O <=> Deoxyadenosine + Orthophosphate (R02088, EC 3.1.3.5). Catalysed by 5'-nucleotidase: CLM74_13835; 5'/3'-nucleotidase: CLM74_08295.
  Methanesulfonic acid <=> Sulfite. Methanesulfonic acid + Reduced FMN + Oxygen <=> FMN + Sulfite + H2O + Formaldehyde (R10206, EC 1.14.14.34, 1.14.14.5). Catalysed by FMN reductase: msuE (CLM74_09585), msuE (CLM74_11315).
  L-Methionine <=> L-Methionine S-oxide. L-Methionine + Thioredoxin disulfide + H2O <=> L-Methionine S-oxide + Thioredoxin (R02025, EC 1.8.4.14). Catalysed by L-methionine (R)-S-oxide reductase: CLM74_02505.
  Cob(I)yrinate a,c diamide <=> Adenosyl cobyrinate a,c diamide. Cob(I)yrinate a,c diamide + ATP <=> Adenosyl cobyrinate a,c diamide + Triphosphate (R05220, EC 2.5.1.17). Catalysed by cob(I)alamin adenosyltransferase: CLM74_03665.
  1-(5'-Phosphoribosyl)-5-amino-4-imidazolecarboxamide <=> 5-Amino-4-imidazolecarboxyamide. 1-(5'-Phosphoribosyl)-5-amino-4-imidazolecarboxamide + Diphosphate <=> 5-Amino-4-imidazolecarboxyamide + 5-Phospho-alpha-D-ribose 1-diphosphate (R04378, EC 2.4.2.7). Catalysed by adenine phosphoribosyltransferase: CLM74_09190.
  IMP <=> Hypoxanthine. IMP + Diphosphate <=> Hypoxanthine + 5-Phospho-alpha-D-ribose 1-diphosphate (R01132, EC 2.4.2.8). Catalysed by hypoxanthine phosphoribosyltransferase: CLM74_15745.
  Dimethylallyl diphosphate <=> tRNA containing 6-isopentenyladenosine. Dimethylallyl diphosphate + tRNA adenine <=> Diphosphate + tRNA containing 6-isopentenyladenosine (R01122, EC 2.5.1.75). Catalysed by tRNA dimethylallyltransferase: CLM74_08345.
  3-Methyl-2-oxobutanoic acid <=> L-Valine. L-Valine + Pyruvate <=> 3-Methyl-2-oxobutanoic acid + L-Alanine (R01215, EC 2.6.1.66). Catalysed by alanine-synthesizing transaminase: CLM74_17725.
  3-Methyl-2-oxobutanoic acid <=> L-Valine. L-Valine + H2O + NAD+ <=> 3-Methyl-2-oxobutanoic acid + Ammonia + NADH + H+ (R01434, EC 1.4.1.9). Catalysed by leucine dehydrogenase: CLM74_15675.
  3-Methyl-2-oxobutanoic acid <=> [Dihydrolipoyllysine-residue (2-methylpropanoyl)transferase] S-(2-methylpropanoyl)dihydrolipoyllysine. 3-Methyl-2-oxobutanoic acid + Enzyme N6-(lipoyl)lysine <=> [Dihydrolipoyllysine-residue (2-methylpropanoyl)transferase] S-(2-methylpropanoyl)dihydrolipoyllysine + CO2 (R01701, EC 1.2.4.4). Catalysed by 2-oxoisovalerate dehydrogenase E1 component subunit alpha: pdhA; 2-oxoisovalerate dehydrogenase E1 component subunit beta: CLM74_19655; 2-oxoisovalerate dehydrogenase E1 component: CLM74_14015.
  2-Oxobutanoate <=> 2-(alpha-Hydroxypropyl)thiamine diphosphate. 2-Oxobutanoate + Thiamin diphosphate <=> 2-(alpha-Hydroxypropyl)thiamine diphosphate + CO2 (R10996, EC 1.2.4.4). Catalysed by 2-oxoisovalerate dehydrogenase E1 component subunit alpha: pdhA; 2-oxoisovalerate dehydrogenase E1 component subunit beta: CLM74_19655; 2-oxoisovalerate dehydrogenase E1 component: CLM74_14015.
  2-(alpha-Hydroxypropyl)thiamine diphosphate <=> Enzyme N6-(S-propyldihydrolipoyl)lysine. 2-(alpha-Hydroxypropyl)thiamine diphosphate + Enzyme N6-(lipoyl)lysine <=> Enzyme N6-(S-propyldihydrolipoyl)lysine + Thiamin diphosphate (R10997, EC 1.2.4.4). Catalysed by 2-oxoisovalerate dehydrogenase E1 component subunit alpha: pdhA; 2-oxoisovalerate dehydrogenase E1 component subunit beta: CLM74_19655; 2-oxoisovalerate dehydrogenase E1 component: CLM74_14015.
  (S)-3-Methyl-2-oxopentanoic acid <=> L-Isoleucine. L-Isoleucine + NAD+ + H2O <=> (S)-3-Methyl-2-oxopentanoic acid + Ammonia + NADH + H+ (R02196, EC 1.4.1.9). Catalysed by leucine dehydrogenase: CLM74_15675.
  (S)-3-Methyl-2-oxopentanoic acid <=> [Dihydrolipoyllysine-residue (2-methylpropanoyl)transferase] S-(2-methylbutanoyl)dihydrolipoyllysine. (S)-3-Methyl-2-oxopentanoic acid + Enzyme N6-(lipoyl)lysine <=> [Dihydrolipoyllysine-residue (2-methylpropanoyl)transferase] S-(2-methylbutanoyl)dihydrolipoyllysine + CO2 (R04225, EC 1.2.4.4). Catalysed by 2-oxoisovalerate dehydrogenase E1 component subunit alpha: pdhA; 2-oxoisovalerate dehydrogenase E1 component subunit beta: CLM74_19655; 2-oxoisovalerate dehydrogenase E1 component: CLM74_14015.
  (S)-2-Methylbutanoyl-CoA <=> [Dihydrolipoyllysine-residue (2-methylpropanoyl)transferase] S-(2-methylbutanoyl)dihydrolipoyllysine. (S)-2-Methylbutanoyl-CoA + Enzyme N6-(dihydrolipoyl)lysine <=> CoA + [Dihydrolipoyllysine-residue (2-methylpropanoyl)transferase] S-(2-methylbutanoyl)dihydrolipoyllysine (R03174, EC 2.3.1.168). Catalysed by 2-oxoisovalerate dehydrogenase E2 component (dihydrolipoyl transacylase): CLM74_19665.
  D-Fructose <=> D-Fructose 6-phosphate. ATP + D-Fructose <=> ADP + D-Fructose 6-phosphate (R00760, EC 2.7.1.4). Catalysed by fructokinase: CLM74_09990.
  D-Fructose 1-phosphate <=> Glycerone phosphate. D-Fructose 1-phosphate <=> Glycerone phosphate + D-Glyceraldehyde (R02568, EC 4.1.2.13). Catalysed by fructose-bisphosphate aldolase, class I: CLM74_16995.
  D-Mannose <=> D-Mannose 6-phosphate. Protein N(pi)-phospho-L-histidine + D-Mannose <=> Protein histidine + D-Mannose 6-phosphate (R02630, EC 2.7.1.191). Catalysed by mannose PTS system EIIA component: CLM74_05100.
  beta-D-Glucose <=> beta-D-Glucose 6-phosphate. ATP + beta-D-Glucose <=> ADP + beta-D-Glucose 6-phosphate (R01600, EC 2.7.1.2). Catalysed by glucokinase: CLM74_08640, CLM74_09935, CLM74_18015.
  CTP <=> CMP. CTP + H2O <=> CMP + Diphosphate (R00515, EC 3.6.1.9, 3.6.1.-). Catalysed by nucleoside triphosphate diphosphatase: CLM74_16355; nucleoside triphosphate pyrophosphatase: CLM74_15415.
  CMP <=> Cytosine. CMP + H2O <=> Cytosine + D-Ribose 5-phosphate (R00510, EC 3.2.2.10). Catalysed by pyrimidine/purine-5'-nucleotide nucleosidase: CLM74_07805.
  CMP <=> Cytidine. CMP + H2O <=> Cytidine + Orthophosphate (R00511, EC 3.1.3.5). Catalysed by 5'-nucleotidase: CLM74_13835; 5'/3'-nucleotidase: CLM74_08295.
  Uracil <=> Cytosine. Cytosine + H2O <=> Uracil + Ammonia (R00974, EC 3.5.4.1). Catalysed by cytosine/creatinine deaminase: CLM74_18200.
  CDP <=> CMP. ATP + CMP <=> ADP + CDP (R00512, EC 2.7.4.25). Catalysed by CMP/dCMP kinase: CLM74_09275.
  dCTP <=> dUTP. dCTP + H2O <=> dUTP + Ammonia (R02325, EC 3.5.4.13). Catalysed by dCTP deaminase: CLM74_15210.
  dUDP <=> dUMP. ATP + dUMP <=> ADP + dUDP (R02098, EC 2.7.4.9). Catalysed by dTMP kinase: CLM74_04725.
  L-Serine <=> D-Serine (R00589, EC 5.1.1.10). Catalysed by amino-acid racemase: CLM74_14780.
  L-Serine <=> Dehydroalanine. L-Serine <=> Dehydroalanine + H2O (R00590, EC 4.3.1.17). Catalysed by L-serine dehydratase: CLM74_16165.
  L-Serine <=> L-Cysteine. L-Serine + Hydrogen sulfide <=> L-Cysteine + H2O (R00891, EC 4.2.1.22). Catalysed by cystathionine beta-synthase: CLM74_02635.
  L-Serine <=> 5,10-Methylenetetrahydromethanopterin. L-Serine + 5,6,7,8-Tetrahydromethanopterin <=> 5,10-Methylenetetrahydromethanopterin + Glycine + H2O (R09099, EC 2.1.2.1). Catalysed by glycine hydroxymethyltransferase: glyA.
  Chitin <=> N-Acetyl-D-glucosamine. Chitin + H2O <=> N-Acetyl-D-glucosamine + Chitin (R01206, EC 3.2.1.14). Catalysed by chitinase: CLM74_02960, CLM74_14875.
